2-Oxocarboxylic acid metabolism - Corynebacterium dentalis WGS1543
KEGG pathway cden01210
Organism: Corynebacterium dentalis WGS1543
Projected from a reference pathway through KEGG orthologs, so not all of it need apply to this organism.
Only part of this genome's gene assignments is listed here.
Class: Pathway map

[Reactions]
2-Oxoglutarate => Succinyl-CoA. 2-Oxoglutarate + CoA + NAD+ <=> Succinyl-CoA + CO2 + NADH + H+ (R08549, EC 1.2.1.105). Catalysed by dihydrolipoyl dehydrogenase: lpdA (ACF3NM_07485).
2-Oxoadipate => Glutaryl-CoA. 2-Oxoadipate + CoA + NAD+ <=> Glutaryl-CoA + CO2 + NADH + H+ (R01933, EC 1.2.1.-). Catalysed by dihydrolipoyl dehydrogenase: lpdA.
Pyruvate => Acetyl-CoA. Pyruvate + CoA + NAD+ <=> Acetyl-CoA + CO2 + NADH + H+ (R00209, EC 1.2.1.104). Catalysed by dihydrolipoyl dehydrogenase: lpdA.
3-Methyl-2-oxobutanoic acid => 2-Methylpropanoyl-CoA. 3-Methyl-2-oxobutanoic acid + CoA + NAD+ <=> 2-Methylpropanoyl-CoA + CO2 + NADH + H+ (R01210, EC 1.2.1.25). Catalysed by dihydrolipoyl dehydrogenase: lpdA.
(S)-3-Methyl-2-oxopentanoic acid => (S)-2-Methylbutanoyl-CoA. (S)-3-Methyl-2-oxopentanoic acid + CoA + NAD+ <=> (S)-2-Methylbutanoyl-CoA + CO2 + NADH + H+ (R03171, EC 1.2.1.25). Catalysed by dihydrolipoyl dehydrogenase: lpdA.
4-Methyl-2-oxopentanoate => 3-Methylbutanoyl-CoA. 4-Methyl-2-oxopentanoate + CoA + NAD+ <=> 3-Methylbutanoyl-CoA + CO2 + NADH + H+ (R01651, EC 1.2.1.25). Catalysed by dihydrolipoyl dehydrogenase: lpdA.
